SRR9274967.asm1 (Gibbons-Lab/2021_microbiome_course_data): Carbohydrate Metabolism
Organism: an organism or community that the file does not name
3 reactions and 1 gene.
The model file names no subsystems; reactions are grouped by the subsystem or pathway that their identifiers have in BiGG, VMH, KEGG or MetaCyc, so a group may be only a fragment of its pathway.

- D-Glucose ⇌ Beta-D-Glucose in the cytosol. Alpha-D-Glucose 1-epimerase, no gene assigned.
- ATP + Beta-D-Glucose → ADP + Beta D glucose 6 phosphate + H+ in the cytosol. ATP D-glucose 6-phosphotransferase, encoded by k141_45_35.
- ATP + D-Glucose → ADP + D-Glucose 6-phosphate + H+ in the cytosol. Hexokinase (D-glucose:ATP), encoded by k141_45_35.